One subsystem of AGORA2 Salmonella enterica subsp enterica serovar Hartford str 06 0676, a genome-scale metabolic model of Salmonella enterica subsp enterica serovar Hartford str 06 0676, version 2.01: 30 reactions and 31 genes.

1. 3-deoxy-D-manno-octulosonic-acid 8-phosphate synthease, reversible, EC 2.5.1.55
   D-Arabinose 5-phosphate + Water + Phosphoenolpyruvate <=> 3-Deoxy-D-manno-octulosonate 8-phosphate + hydrogenphosphate  (cytosol)
   Genes: B387_RS0119275

2. 3-deoxy-manno-octulosonate-8-phosphatase, EC 3.1.3.45
   Water + 3-Deoxy-D-manno-octulosonate 8-phosphate => 3-Deoxy-D-manno-2-octulosonate + hydrogenphosphate  (cytosol)
   Genes: B387_RS0114695

3. 3-deoxy-manno-octulosonate cytidylyltransferase, EC 2.7.7.38
   CTP + 3-Deoxy-D-manno-2-octulosonate => CMP-3-deoxy-D-manno-octulosonate + Diphosphate  (cytosol)
   Genes: (WP_000011576.1 or B387_RS0108985) or (B387_RS0122810 or WP_000922416.1)

4. 3-deoxy-D-manno-octulosonic acid transferase, EC 2.4.99.13
   CMP-3-deoxy-D-manno-octulosonate + KDO-lipid IV(A) <=> CMP + proton + KDO(2)-lipid IV(A)  (cytosol)

5. Endotoxin Synthesis (lauroyl transferase), EC 2.3.1.-
   Dodecanoyl-ACP (n-C12:0ACP) + KDO(2)-lipid IV(A) => acyl carrier protein + KDO(2)-lipid IV(A) with laurate  (cytosol)
   Genes: B387_RS0106720 or B387_RS0116940 or WP_000163973.1 or B387_RS0102170

6. Endotoxin Synthesis (myristoyl transferase), EC 2.3.1.-
   KDO(2)-lipid IV(A) with laurate + Myristoyl-ACP (n-C14:0ACP) => acyl carrier protein + KDO(2)-lipid (A)  (cytosol)
   Genes: WP_000448401.1

7. heptosyltransferase I (LPS core synthesis), EC 2.4.1.-
   ADP-L-glycero-D-manno-heptose + KDO(2)-lipid (A) => ADP + proton + heptosyl-kdo2-lipidA  (cytosol)
   Genes: B387_RS0116285

8. heptosyltransferase II (LPS core synthesis), EC 2.4.1.-
   ADP-L-glycero-D-manno-heptose + heptosyl-kdo2-lipidA => ADP + proton + heptosyl-heptosyl-kdo2-lipidA  (cytosol)
   Genes: B387_RS0116280

9. LPS heptose kinase I (LPS core synthesis), EC 2.7.1.166
   ATP + heptosyl-heptosyl-kdo2-lipidA => ADP + proton + phospho-heptosyl-heptosyl-kdo2-lipidA  (cytosol)
   Genes: B387_RS0116330

10. heptosyltransferase III (LPS core synthesis), EC 2.4.1.-
   ADP-L-glycero-D-manno-heptose + phospho-heptosyl-heptosyl-kdo2-lipidA => ADP + proton + heptosyl-phospho-heptosyl-heptosyl-kdo2-lipidA  (cytosol)
   Genes: B387_RS0116340

11. LPS heptose kinase II (LPS core synthesis), EC 2.7.1.167
   ATP + heptosyl-phospho-heptosyl-heptosyl-kdo2-lipidA => ADP + proton + phospho-heptosyl-phospho-heptosyl-heptosyl-kdo2-lipidA  (cytosol)
   Genes: B387_RS0116305

12. 3-deoxy-D-manno-octulosonic acid transferase III (LPS core biosynthesis), EC 2.4.99.12
   CMP-3-deoxy-D-manno-octulosonate + phospho-heptosyl-phospho-heptosyl-heptosyl-kdo2-lipidA => CMP + proton + kdo-phospho-heptosyl-phospho-heptosyl-heptosyl-kdo2-lipidA  (cytosol)
   Genes: B387_RS0116300

13. rhamnosyltransferase I (LPS core biosynthesis), EC 2.4.1.-
   dTDP-L-rhamnose + kdo-phospho-heptosyl-phospho-heptosyl-heptosyl-kdo2-lipidA => dTDP + proton + inner core oligosaccharide lipid A (E coli)  (cytosol)

14. glucosyltransferase I (LPS core synthesis), EC 2.4.1.-
   inner core oligosaccharide lipid A (E coli) + UDPglucose => glucosyl-inner core oligosaccharide lipid A + proton + UDP  (cytosol)
   Genes: B387_RS0116335

15. galactosyltransferase I (LPS core synthesis), EC 2.4.1.-
   glucosyl-inner core oligosaccharide lipid A + UDPglucose => galactosyl-glucosyl-inner core oligosaccharide lipid A + proton + UDP  (cytosol)
   Genes: B387_RS0116320

16. glucosyltransferase II (LPS core synthesis), EC 2.4.1.-
   galactosyl-glucosyl-inner core oligosaccharide lipid A + UDPglucose => glucosyl-galactosyl-glucosyl-inner core oligosaccharide lipid A + proton + UDP  (cytosol)

17. glucosyltransferase III (LPS core synthesis), EC 2.4.1.-
   glucosyl-galactosyl-glucosyl-inner core oligosaccharide lipid A + UDPglucose => glucosyl-glucosyl-galactosyl-glucosyl-inner core oligosaccharide lipid A + proton + UDP  (cytosol)

18. heptosyltransferase IV (LPS core synthesis), EC 2.4.1.56
   ADP-L-glycero-D-manno-heptose + glucosyl-glucosyl-galactosyl-glucosyl-inner core oligosaccharide lipid A => ADP + core oligosaccharide lipid A + proton  (cytosol)
   Genes: B387_RS0116295

19. 3-deoxy-D-manno-octulosonic acid transferase, EC 2.4.99.12
   CMP-3-deoxy-D-manno-octulosonate + 2,3,23-Tetrakis(beta-hydroxymyristoyl)-D-glucosaminyl-1,6-beta-D-glucosamine 1,4-bisphosphate => CMP + proton + KDO-lipid IV(A)  (cytosol)

20. sedoheptulose 7-phosphate isomerase (reversible), EC 5.3.1.-
   Sedoheptulose 7-phosphate <=> D-Glycero-D-manno-heptose 7-phosphate  (cytosol)

21. D-glycero-D-manno-heptose 7-phosphate kinase, EC 2.7.1.167, 2.7.7.70
   ATP + D-Glycero-D-manno-heptose 7-phosphate => ADP + D-Glycero-D-manno-heptose 1,7-bisphosphate + proton  (cytosol)

22. D-glycero-D-manno-heptose 1,7-bisphosphate phosphatase, EC 3.1.3.82, 3.1.3.83
   D-Glycero-D-manno-heptose 1,7-bisphosphate + Water => D-Glycero-D-manno-heptose 1-phosphate + hydrogenphosphate  (cytosol)
   Genes: B387_RS0122680

23. D-glycero-D-manno-hepose 1-phosphate adenyltransferase, EC 2.7.1.167, 2.7.7.70
   ATP + D-Glycero-D-manno-heptose 1-phosphate + proton => ADP-D-glycero-D-manno-heptose + Diphosphate  (cytosol)

24. ADP-D-glycero-D-manno-heptose epimerase, EC 5.1.3.20
   ADP-D-glycero-D-manno-heptose => ADP-L-glycero-D-manno-heptose  (cytosol)
   Genes: B387_RS0116275

25. dTDP-4-dehydrorhamnose reductase, reversible, EC 1.1.1.133
   dTDP-4-dehydro-6-deoxy-L-mannose(2-) + proton + Nicotinamide adenine dinucleotide phosphate - reduced <=> dTDP-L-rhamnose + Nicotinamide adenine dinucleotide phosphate  (cytosol)

26. UDP-3-O-acetylglucosamine deacetylase, EC 3.5.1.108
   Water + UDP-3-O-(3-hydroxytetradecanoyl)-N-acetylglucosamine => Acetate + UDP-3-O-(3-hydroxytetradecanoyl)-D-glucosamine  (cytosol)
   Genes: B387_RS0112970 or WP_000595487.1

27. UDP-3-O-(3-hydroxymyristoyl)glucosamine acyltransferase, EC 2.3.1.191
   (R)-3-Hydroxytetradecanoyl-[acyl-carrier protein] + UDP-3-O-(3-hydroxytetradecanoyl)-D-glucosamine => acyl carrier protein + proton + UDP-2,3-bis(3-hydroxytetradecanoyl)glucosamine  (cytosol)
   Genes: B387_RS0122790

28. Lipid A disaccaride synthase, EC 2.4.1.182
   2,3-Bis(3-hydroxytetradecanoyl)-beta-D-glucosaminyl 1-phosphate + UDP-2,3-bis(3-hydroxytetradecanoyl)glucosamine => proton + Lipid A Disaccharide + UDP  (cytosol)
   Genes: WP_000741216.1 or B387_RS0122775

29. Tetraacyldisaccharide 4kinase, EC 2.7.1.130
   ATP + Lipid A Disaccharide => ADP + proton + 2,3,23-Tetrakis(beta-hydroxymyristoyl)-D-glucosaminyl-1,6-beta-D-glucosamine 1,4-bisphosphate  (cytosol)
   Genes: B387_RS0109000 or WP_000561681.1

30. UDP-sugar hydrolase, EC 3.6.1.45
   Water + UDP-2,3-bis(3-hydroxytetradecanoyl)glucosamine => 2 proton + 2,3-Bis(3-hydroxytetradecanoyl)-beta-D-glucosaminyl 1-phosphate + UMP  (cytosol)
   Genes: B387_RS0105800 or WP_000212285.1

Subsystem: Lipopolysaccharide biosynthesis